Tryptophan metabolism in Listeria monocytogenes serotype 1/2a str. 95-0093
Subsystem of 1196177.3 (emmamglass/PATHGENN), a genome-scale metabolic model of Listeria monocytogenes serotype 1/2a str. 95-0093. It holds 4 reactions and 7 genes.
The model file names no subsystems; reactions are grouped by the subsystem or pathway that their identifiers have in BiGG, VMH, KEGG or MetaCyc, so a group may be only a fragment of its pathway.
Gene identifiers with a prefix, such as lmn:LM5578_0074, appear to be sequence matches in KEGG and can belong to other species.

- 2 3-Hydroxyanthranilate + 4 O2 => 2 O2- + Cinnavalininate + 2 H2O2 + 2 H+ in the cytosol. Hydorogen-peroxide:hydrogen-peroxide oxidoreductase (EC 1.11.1.21, 1.11.1.6), encoded by lmn:LM5578_0074 or rsa:RSal33209_0845.
- Indole-3-acetamide + H2O => Indoleacetate + NH3 in the cytosol. Indole Acetamide Hydrolase (EC 3.5.1.4), encoded by lmn:LM5578_0257 or fbt:D770_25305 or lagg:B0E33_10030 or lmn:LM5578_0928.
- Serotonin + Acetyl-CoA => N-Acetylserotonin + CoA + H+ in the cytosol. Acetyl-CoA:aralkylamine N-acetyltransferase (EC 2.3.1.87), encoded by daf:Desaf_0496.
- L-Kynurenine + H2O => L-Alanine + H+ + Anthranilate in the cytosol. L-Kynurenine hydrolase (EC 3.7.1.3), no gene assigned.